D-Alanine metabolism in Legionella pneumophila (strain Paris)
Subsystem of Path2Models BMID000000140605, a genome-scale metabolic model of Legionella pneumophila (strain Paris). It holds 3 reactions and 3 genes.
The model assigns no subsystems; reactions are grouped by the KEGG pathway of their KEGG reaction, so a group may be only a fragment of its pathway. Arrows are two-way because the pipeline did not curate directions.

1. D-alanine:D-alanine ligase (ADP-forming), EC 6.3.2.4
   H(+) + D-alanyl-D-alanine + ADP + phosphate <-> 2 D-alanine zwitterion + ATP  (intracellular)
   Genes: lpp2665

2. D-Alanine:2-oxoglutarate aminotransferase, EC 2.6.1.21
   pyruvate + D-glutamate <-> D-alanine zwitterion + 2-oxoglutarate  (intracellular)
   Genes: lpp1467

3. alanine racemase, EC 5.1.1.1
   D-alanine zwitterion <-> L-alanine zwitterion  (intracellular)
   Genes: lpp0804